Sulfur metabolism in an organism or community that the file does not name
Subsystem of TgondiiRH (maureencarey/paradigm), a genome-scale metabolic model of an organism or community that the file does not name. It holds 3 reactions.
The model file names no subsystems; reactions are grouped by the subsystem or pathway that their identifiers have in BiGG, VMH, KEGG or MetaCyc, so a group may be only a fragment of its pathway.

1. Adenosine 5'-phosphosulfate reductase;, EC 1.8.4.10
   Adenosine 5'-phosphosulfate + Reduced thioredoxin -> AMP + 2 H+ + Sulfite + Oxidized thioredoxin  (cytosol)
   KEGG R07176; MetaNetX MNXR95901

2. Sulfite reductase (ferredoxin dependent)
   3 Ferredoxin (reduced form 4:2) + 8 H+ + Sulfite -> 3 Ferredoxin (oxidized form 4:2) + 3 H2O + Hydrogen sulfide  (cytosol)
   MetaNetX MNXR104652

3. Aminoacetaldehyde oxidation
   Aminoacetaldehyde + H2O + NAD+ -> Glycine + 2 H+ + NADH  (cytosol)
   MetaNetX MNXR95752